A KEGG organism pathway
Organism: Mesorhizobium amorphae (Prokaryotes > Bacteria > Alphaproteobacteria > Mesorhizobium) (part 2 of 2)
The steps and any description are KEGG's general ones. This genome's genes are matched to them by orthology.

[Reaction sequence 15 (genes listed for only part of it)]
7) N1-(5-Phospho-alpha-D-ribosyl)-5,6-dimethylbenzimidazole => alpha-Ribazole. Reaction R04594. No gene is listed for this step.
8) Adenosine-GDP-cobinamide + alpha-Ribazole => Cobamide coenzyme. Cobamide coenzyme + GMP <=> Adenosine-GDP-cobinamide + alpha-Ribazole (R05223, EC 2.7.8.26). Catalysed by adenosylcobinamide-GDP ribazoletransferase: A6B35_22325.

[Reaction sequence 16 (genes listed for only part of it)]
1) GTP => 2,5-Diamino-6-(5-phospho-D-ribosylamino)pyrimidin-4(3H)-one. GTP + 4 H2O <=> Formate + 2,5-Diamino-6-(5-phospho-D-ribosylamino)pyrimidin-4(3H)-one + 2 Orthophosphate (R00425, EC 3.5.4.25). Catalysed by 3,4-dihydroxy 2-butanone 4-phosphate synthase / GTP cyclohydrolase II: A6B35_11750.
2) 2,5-Diamino-6-(5-phospho-D-ribosylamino)pyrimidin-4(3H)-one => 5-Amino-6-(5'-phosphoribosylamino)uracil. 2,5-Diamino-6-(5-phospho-D-ribosylamino)pyrimidin-4(3H)-one + H2O <=> 5-Amino-6-(5'-phosphoribosylamino)uracil + Ammonia (R03459, EC 3.5.4.26). Catalysed by diaminohydroxyphosphoribosylaminopyrimidine deaminase / 5-amino-6-(5-phosphoribosylamino)uracil reductase: A6B35_17165.
3) 5-Amino-6-(5'-phosphoribosylamino)uracil => 5-Amino-6-(5'-phospho-D-ribitylamino)uracil. 5-Amino-6-(5'-phospho-D-ribitylamino)uracil + NADP+ <=> 5-Amino-6-(5'-phosphoribosylamino)uracil + NADPH + H+ (R03458, EC 1.1.1.193). Catalysed by diaminohydroxyphosphoribosylaminopyrimidine deaminase / 5-amino-6-(5-phosphoribosylamino)uracil reductase: A6B35_17165.
4) 5-Amino-6-(5'-phospho-D-ribitylamino)uracil => 5-Amino-6-(1-D-ribitylamino)uracil. Reaction R07280. No gene is listed for this step.
5) New starting compound: D-Ribulose 5-phosphate => L-3,4-Dihydroxybutan-2-one 4-phosphate. D-Ribulose 5-phosphate <=> L-3,4-Dihydroxybutan-2-one 4-phosphate + Formate (R07281, EC 4.1.99.12). Catalysed by 3,4-dihydroxy 2-butanone 4-phosphate synthase / GTP cyclohydrolase II: A6B35_11750.
6) 5-Amino-6-(1-D-ribitylamino)uracil + L-3,4-Dihydroxybutan-2-one 4-phosphate => 6,7-Dimethyl-8-(D-ribityl)lumazine. 5-Amino-6-(1-D-ribitylamino)uracil + L-3,4-Dihydroxybutan-2-one 4-phosphate <=> 6,7-Dimethyl-8-(D-ribityl)lumazine + 2 H2O + Orthophosphate (R04457, EC 2.5.1.78). Catalysed by 6,7-dimethyl-8-ribityllumazine synthase: A6B35_10975, A6B35_17175.
7) 6,7-Dimethyl-8-(D-ribityl)lumazine => Riboflavin. 2 6,7-Dimethyl-8-(D-ribityl)lumazine <=> Riboflavin + 5-Amino-6-(1-D-ribitylamino)uracil (R00066, EC 2.5.1.9). Catalysed by riboflavin synthase: A6B35_17170.
8) Riboflavin => FMN. ATP + Riboflavin <=> ADP + FMN (R00549, EC 2.7.1.26). Catalysed by riboflavin kinase / FMN adenylyltransferase: A6B35_16160.
9) FMN => FAD. ATP + FMN <=> Diphosphate + FAD (R00161, EC 2.7.7.2). Catalysed by riboflavin kinase / FMN adenylyltransferase: A6B35_16160.

[Reaction sequence 17 (genes listed for only part of it)]
1) Malonyl-[acyl-carrier protein] => Malonyl-[acp] methyl ester. Reaction R09543. No gene is listed for this step.
2) Malonyl-[acp] methyl ester => 3-Ketoglutaryl-[acp] methyl ester. Malonyl-[acp] methyl ester + Malonyl-[acyl-carrier protein] <=> 3-Ketoglutaryl-[acp] methyl ester + CO2 + Acyl-carrier protein (R10115, EC 2.3.1.179, 2.3.1.41). Catalysed by 3-oxoacyl-[acyl-carrier-protein] synthase I: A6B35_07635, A6B35_24005; 3-oxoacyl-[acyl-carrier-protein] synthase II: A6B35_13295, A6B35_21565, A6B35_21570, A6B35_25175.
3) 3-Ketoglutaryl-[acp] methyl ester => 3-Hydroxyglutaryl-[acp] methyl ester. 3-Ketoglutaryl-[acp] methyl ester + NADPH + H+ <=> 3-Hydroxyglutaryl-[acp] methyl ester + NADP+ (R10116, EC 1.1.1.100). Catalysed by 3-oxoacyl-[acyl-carrier protein] reductase: fabG (A6B35_09100), A6B35_13285, A6B35_18100, A6B35_26785, A6B35_31380.
4) 3-Hydroxyglutaryl-[acp] methyl ester => Enoylglutaryl-[acp] methyl ester. 3-Hydroxyglutaryl-[acp] methyl ester <=> Enoylglutaryl-[acp] methyl ester + H2O (R10117, EC 4.2.1.59). Catalysed by 3-hydroxyacyl-[acyl-carrier-protein] dehydratase: A6B35_18815.
5) Enoylglutaryl-[acp] methyl ester => Glutaryl-[acp] methyl ester. Enoylglutaryl-[acp] methyl ester + NADPH + H+ <=> Glutaryl-[acp] methyl ester + NADP+ (R10118, EC 1.3.1.10). Catalysed by enoyl-[acyl-carrier protein] reductase I: A6B35_07630, A6B35_11730.
6) Glutaryl-[acp] methyl ester => 3-Ketopimeloyl-[acp] methyl ester. Glutaryl-[acp] methyl ester + Malonyl-[acyl-carrier protein] <=> 3-Ketopimeloyl-[acp] methyl ester + CO2 + Acyl-carrier protein (R10119, EC 2.3.1.179, 2.3.1.41). Catalysed by 3-oxoacyl-[acyl-carrier-protein] synthase I: A6B35_07635, A6B35_24005; 3-oxoacyl-[acyl-carrier-protein] synthase II: A6B35_13295, A6B35_21565, A6B35_21570, A6B35_25175.
7) 3-Ketopimeloyl-[acp] methyl ester => 3-Hydroxypimeloyl-[acp] methyl ester. 3-Ketopimeloyl-[acp] methyl ester + NADPH + H+ <=> 3-Hydroxypimeloyl-[acp] methyl ester + NADP+ (R10120, EC 1.1.1.100). Catalysed by 3-oxoacyl-[acyl-carrier protein] reductase: fabG, A6B35_13285, A6B35_18100, A6B35_26785, A6B35_31380.
8) 3-Hydroxypimeloyl-[acp] methyl ester => Enoylpimeloyl-[acp] methyl ester. 3-Hydroxypimeloyl-[acp] methyl ester <=> Enoylpimeloyl-[acp] methyl ester + H2O (R10121, EC 4.2.1.59). Catalysed by 3-hydroxyacyl-[acyl-carrier-protein] dehydratase: A6B35_18815.
9) Enoylpimeloyl-[acp] methyl ester => Pimeloyl-[acyl-carrier protein] methyl ester. Enoylpimeloyl-[acp] methyl ester + NADPH + H+ <=> Pimeloyl-[acyl-carrier protein] methyl ester + NADP+ (R10122, EC 1.3.1.10). Catalysed by enoyl-[acyl-carrier protein] reductase I: A6B35_07630, A6B35_11730.
10) Pimeloyl-[acyl-carrier protein] methyl ester => Pimeloyl-[acyl-carrier protein]. Reaction R09725. No gene is listed for this step.

[Reaction sequence 18]
1) L-Glutamine => Carbamoyl phosphate. 2 ATP + L-Glutamine + HCO3- + H2O <=> 2 ADP + Orthophosphate + L-Glutamate + Carbamoyl phosphate (R00575, EC 6.3.5.5). Catalysed by carbamoyl-phosphate synthase large subunit: A6B35_25925; carbamoyl-phosphate synthase small subunit: A6B35_25840.
2) Carbamoyl phosphate => N-Carbamoyl-L-aspartate. Carbamoyl phosphate + L-Aspartate <=> Orthophosphate + N-Carbamoyl-L-aspartate (R01397, EC 2.1.3.2). Catalysed by aspartate carbamoyltransferase catalytic subunit: pyrB (A6B35_18600).
3) N-Carbamoyl-L-aspartate => (S)-Dihydroorotate. (S)-Dihydroorotate + H2O <=> N-Carbamoyl-L-aspartate (R01993, EC 3.5.2.3). Catalysed by dihydroorotase: A6B35_10410, A6B35_13035, A6B35_18595, A6B35_28610.
4) (S)-Dihydroorotate => Orotate. (S)-Dihydroorotate + Quinone <=> Orotate + Hydroquinone (R01868, EC 1.3.5.2). Catalysed by dihydroorotate dehydrogenase: A6B35_08075.
5) Orotate + 5-Phospho-alpha-D-ribose 1-diphosphate => Orotidine 5'-phosphate. Orotidine 5'-phosphate + Diphosphate <=> Orotate + 5-Phospho-alpha-D-ribose 1-diphosphate (R01870, EC 2.4.2.10). Catalysed by orotate phosphoribosyltransferase: A6B35_12905.
6) Orotidine 5'-phosphate => UMP. Orotidine 5'-phosphate <=> UMP + CO2 (R00965, EC 4.1.1.23). Catalysed by orotidine-5'-phosphate decarboxylase: A6B35_04465.

[Reaction sequence 19 (genes listed for only part of it)]
1) L-Tryptophan => L-Formylkynurenine. L-Tryptophan + Oxygen <=> L-Formylkynurenine (R00678, EC 1.13.11.11). Catalysed by tryptophan 2,3-dioxygenase: A6B35_15355.
2) L-Formylkynurenine => L-Kynurenine. L-Formylkynurenine + H2O <=> Formate + L-Kynurenine (R01959, EC 3.5.1.9). Catalysed by arylformamidase: A6B35_18860, A6B35_32730.
3) L-Kynurenine => 3-Hydroxy-L-kynurenine. Reaction R01960. No gene is listed for this step.
4) 3-Hydroxy-L-kynurenine => 3-Hydroxyanthranilate. 3-Hydroxy-L-kynurenine + H2O <=> 3-Hydroxyanthranilate + L-Alanine (R02668, EC 3.7.1.3). Catalysed by kynureninase: A6B35_18855.
5) 3-Hydroxyanthranilate => 2-Amino-3-carboxymuconate semialdehyde. Reaction R02665. No gene is listed for this step.
6) 2-Amino-3-carboxymuconate semialdehyde => Quinolinate. Quinolinate + H2O <=> 2-Amino-3-carboxymuconate semialdehyde (R04293). Non-enzymatic.
7) Quinolinate => Nicotinate D-ribonucleotide. Reaction R03348 (A6B35_09195, A6B35_30440), as in step 3 of reaction sequence 2.
8) Nicotinate D-ribonucleotide => Deamino-NAD+. Reaction R03005 (A6B35_02330), as in step 4 of reaction sequence 2.
9) Deamino-NAD+ => NAD+. Reaction R00189 (A6B35_20510), as in step 5 of reaction sequence 2.

[Reaction sequence 20 (genes listed for only part of it)]
1) Chorismate <=> 4-Hydroxybenzoate. Reaction R01302. No gene is listed for this step.
2) 4-Hydroxybenzoate + all-trans-Polyprenyl diphosphate => 4-Hydroxy-3-polyprenylbenzoate. all-trans-Polyprenyl diphosphate + 4-Hydroxybenzoate <=> 4-Hydroxy-3-polyprenylbenzoate + Diphosphate (R05000, EC 2.5.1.39). Catalysed by 4-hydroxybenzoate polyprenyltransferase: ubiA (A6B35_11655).
3) 4-Hydroxy-3-polyprenylbenzoate => 2-Polyprenylphenol. Reaction R04985. No gene is listed for this step.
4) 2-Polyprenylphenol => 2-Polyprenyl-6-hydroxyphenol. Reaction R08768. No gene is listed for this step.
5) 2-Polyprenyl-6-hydroxyphenol => 2-Polyprenyl-6-methoxyphenol. 2-Polyprenyl-6-hydroxyphenol + S-Adenosyl-L-methionine <=> 2-Polyprenyl-6-methoxyphenol + S-Adenosyl-L-homocysteine (R08769, EC 2.1.1.222). Catalysed by 2-polyprenyl-6-hydroxyphenyl methylase / 3-demethylubiquinone-9 3-methyltransferase: A6B35_00295.
6) 2-Polyprenyl-6-methoxyphenol => 2-Methoxy-6-all-trans-polyprenyl-1,4-benzoquinol. 2-Polyprenyl-6-methoxyphenol + Oxygen <=> 2-Methoxy-6-all-trans-polyprenyl-1,4-benzoquinol + H2O (R12658, EC 1.14.13.-). Catalysed by 2-octaprenyl-6-methoxyphenol hydroxylase: A6B35_03110, A6B35_19190.
7) 2-Methoxy-6-all-trans-polyprenyl-1,4-benzoquinol => 5-Methoxy-2-methyl-3-(all-trans-polyprenyl)benzene-1,4-diol. S-Adenosyl-L-methionine + 2-Methoxy-6-all-trans-polyprenyl-1,4-benzoquinol <=> S-Adenosyl-L-homocysteine + 5-Methoxy-2-methyl-3-(all-trans-polyprenyl)benzene-1,4-diol (R09737, EC 2.1.1.201). Catalysed by demethylmenaquinone methyltransferase / 2-methoxy-6-polyprenyl-1,4-benzoquinol methylase: A6B35_28315.
8) 5-Methoxy-2-methyl-3-(all-trans-polyprenyl)benzene-1,4-diol => 3-Demethylubiquinol. Reaction R12067. No gene is listed for this step.
9) 3-Demethylubiquinol => Ubiquinol. S-Adenosyl-L-methionine + 3-Demethylubiquinol <=> S-Adenosyl-L-homocysteine + Ubiquinol (R12657, EC 2.1.1.64). Catalysed by 2-polyprenyl-6-hydroxyphenyl methylase / 3-demethylubiquinone-9 3-methyltransferase: A6B35_00295.

[Reaction sequence 21 (genes listed for only part of it)]
1) D-Erythrose 4-phosphate <=> 4-Phospho-D-erythronate. Reaction R01825. No gene is listed for this step.
2) 4-Phospho-D-erythronate <=> 2-Oxo-3-hydroxy-4-phosphobutanoate. Reaction R04210. No gene is listed for this step.
3) 2-Oxo-3-hydroxy-4-phosphobutanoate <=> O-Phospho-4-hydroxy-L-threonine. O-Phospho-4-hydroxy-L-threonine + 2-Oxoglutarate <=> 2-Oxo-3-hydroxy-4-phosphobutanoate + L-Glutamate (R05085, EC 2.6.1.52). Catalysed by phosphoserine aminotransferase: A6B35_01840.
4) O-Phospho-4-hydroxy-L-threonine => 2-Amino-3-oxo-4-phosphonooxybutyrate. O-Phospho-4-hydroxy-L-threonine + NAD+ <=> 2-Amino-3-oxo-4-phosphonooxybutyrate + NADH + H+ (R05681, EC 1.1.1.262). Catalysed by 4-hydroxythreonine-4-phosphate dehydrogenase: A6B35_13320.
5) 2-Amino-3-oxo-4-phosphonooxybutyrate => 3-Amino-2-oxopropyl phosphate. 2-Amino-3-oxo-4-phosphonooxybutyrate <=> 3-Amino-2-oxopropyl phosphate + CO2 (R07406, EC 1.1.1.262). Catalysed by 4-hydroxythreonine-4-phosphate dehydrogenase: A6B35_13320.
6) 3-Amino-2-oxopropyl phosphate => Pyridoxine phosphate. 3-Amino-2-oxopropyl phosphate + 1-Deoxy-D-xylulose 5-phosphate <=> Pyridoxine phosphate + Orthophosphate + 2 H2O (R05838, EC 2.6.99.2). Catalysed by pyridoxine 5-phosphate synthase: A6B35_22445.
7) Pyridoxine phosphate => Pyridoxal phosphate. Pyridoxine phosphate + Oxygen <=> Hydrogen peroxide + Pyridoxal phosphate (R00278, EC 1.4.3.5). Catalysed by pyridoxamine 5'-phosphate oxidase: A6B35_11715.

[Reaction sequence 22 (genes listed for only part of it)]
1) Sulfur-carrier protein => Adenylyl-[sulfur-carrier protein]. Reaction R07459. No gene is listed for this step.
2) Adenylyl-[sulfur-carrier protein] => Thiocarboxy-[sulfur-carrier protein]. Reaction R07461. No gene is listed for this step.
3) New starting compound: Glycine => Iminoglycine. Glycine + Oxygen <=> Iminoglycine + Hydrogen peroxide (R07463, EC 1.4.3.19). Catalysed by glycine oxidase: A6B35_30880.
4) 1-Deoxy-D-xylulose 5-phosphate + Iminoglycine + Thiocarboxy-[sulfur-carrier protein] => 2-[(2R,5Z)-2-Carboxy-4-methylthiazol-5(2H)-ylidene]ethyl phosphate. 1-Deoxy-D-xylulose 5-phosphate + Iminoglycine + Thiocarboxy-[sulfur-carrier protein] <=> 2-[(2R,5Z)-2-Carboxy-4-methylthiazol-5(2H)-ylidene]ethyl phosphate + Sulfur-carrier protein + 2 H2O (R10247, EC 2.8.1.10). Catalysed by thiazole synthase: A6B35_30890.
5) 2-[(2R,5Z)-2-Carboxy-4-methylthiazol-5(2H)-ylidene]ethyl phosphate => 2-(2-Carboxy-4-methylthiazol-5-yl)ethyl phosphate. Reaction R09977. No gene is listed for this step.
6) New starting compound: Aminoimidazole ribotide => 4-Amino-2-methyl-5-(phosphooxymethyl)pyrimidine. Aminoimidazole ribotide + S-Adenosyl-L-methionine <=> 4-Amino-2-methyl-5-(phosphooxymethyl)pyrimidine + 5'-Deoxyadenosine + L-Methionine + Formate + CO (R03472, EC 4.1.99.17). Catalysed by phosphomethylpyrimidine synthase: A6B35_30875.
7) 4-Amino-2-methyl-5-(phosphooxymethyl)pyrimidine => 4-Amino-5-hydroxymethyl-2-methylpyrimidine diphosphate. ATP + 4-Amino-2-methyl-5-(phosphooxymethyl)pyrimidine <=> ADP + 4-Amino-5-hydroxymethyl-2-methylpyrimidine diphosphate (R04509, EC 2.7.4.7). Catalysed by hydroxymethylpyrimidine/phosphomethylpyrimidine kinase: A6B35_30900.
8) 4-Amino-5-hydroxymethyl-2-methylpyrimidine diphosphate + 2-(2-Carboxy-4-methylthiazol-5-yl)ethyl phosphate => Thiamin monophosphate. 4-Amino-5-hydroxymethyl-2-methylpyrimidine diphosphate + 2-(2-Carboxy-4-methylthiazol-5-yl)ethyl phosphate <=> Thiamin monophosphate + Diphosphate + CO2 (R10712, EC 2.5.1.3). Catalysed by thiamine-phosphate pyrophosphorylase: A6B35_01975, A6B35_30895.
9) Thiamin monophosphate => Thiamin diphosphate. Reaction R00617. No gene is listed for this step.

[Further reactions]
Demethylmenaquinol => Menaquinol. Demethylmenaquinol + S-Adenosyl-L-methionine <=> Menaquinol + S-Adenosyl-L-homocysteine (R09736, EC 2.1.1.163). Catalysed by demethylmenaquinone methyltransferase / 2-methoxy-6-polyprenyl-1,4-benzoquinol methylase: A6B35_28315.
Coproporphyrin III => Fe-coproporphyrin III. Fe-coproporphyrin III + 2 H+ <=> Coproporphyrin III + Fe2+ (R11329, EC 4.99.1.9). Catalysed by protoporphyrin/coproporphyrin ferrochelatase: hemH.
Glycine => 5-Aminolevulinate. Succinyl-CoA + Glycine <=> 5-Aminolevulinate + CoA + CO2 (R00830, EC 2.3.1.37). Catalysed by 5-aminolevulinate synthase: A6B35_08110.
Sirohydrochlorin => Siroheme. Siroheme + 2 H+ <=> Fe2+ + Sirohydrochlorin (R02864, EC 4.99.1.4). Catalysed by uroporphyrin-III C-methyltransferase / precorrin-2 dehydrogenase / sirohydrochlorin ferrochelatase: A6B35_28955.
D-Glucose 1-phosphate => UDP-glucose. UTP + D-Glucose 1-phosphate <=> Diphosphate + UDP-glucose (R00289, EC 2.7.7.9). Catalysed by UTP--glucose-1-phosphate uridylyltransferase: A6B35_06595, A6B35_27920.
UDP-glucose => UDP-glucuronate. UDP-glucose + H2O + 2 NAD+ <=> UDP-glucuronate + 2 NADH + 2 H+ (R00286, EC 1.1.1.22). Catalysed by UDPglucose 6-dehydrogenase: A6B35_06545.
L-Gulonate => L-Gulono-1,4-lactone. L-Gulono-1,4-lactone + H2O <=> L-Gulonate (R02933, EC 3.1.1.17). Catalysed by gluconolactonase: A6B35_02690, A6B35_02935, A6B35_03365, A6B35_30855.
Thiamine => Thiamin diphosphate. ATP + Thiamine <=> AMP + Thiamin diphosphate (R00619, EC 2.7.6.2). Catalysed by thiamine pyrophosphokinase: A6B35_01805.
(2R)-O-Phospho-3-sulfolactate => (2R)-3-Sulfolactate. (2R)-O-Phospho-3-sulfolactate + H2O <=> (2R)-3-Sulfolactate + Orthophosphate (R05789, EC 3.1.3.71). Catalysed by 2-phosphosulfolactate phosphatase: A6B35_29905.
3-Aminopropanal => beta-Alanine. 3-Aminopropanal + NAD+ + H2O <=> beta-Alanine + NADH + H+ (R00904, EC 1.2.1.3). Catalysed by aldehyde dehydrogenase (NAD+): A6B35_06190, A6B35_10605, A6B35_11355, A6B35_16790, A6B35_24905.
8-Amino-7-(carboxyamino)nonanoate => Dethiobiotin. 8-Amino-7-(carboxyamino)nonanoate + ATP <=> Dethiobiotin + ADP + Orthophosphate (R12934, EC 6.3.3.3). Catalysed by dethiobiotin synthetase: A6B35_30455.
Chorismate => 4-Amino-4-deoxychorismate. Chorismate + L-Glutamine <=> 4-Amino-4-deoxychorismate + L-Glutamate (R01716, EC 2.6.1.85). Catalysed by para-aminobenzoate synthetase component I: A6B35_27860.
4-Amino-4-deoxychorismate => 4-Aminobenzoate. 4-Amino-4-deoxychorismate <=> 4-Aminobenzoate + Pyruvate (R05553, EC 4.1.3.38). Catalysed by 4-amino-4-deoxychorismate lyase: A6B35_27865.
Phylloquinone => Phylloquinol. Phylloquinone + NADH + H+ <=> Phylloquinol + NAD+ (R03816, EC 1.6.5.2). Catalysed by NAD(P)H dehydrogenase (quinone): A6B35_09570, A6B35_21980; NAD(P)H dehydrogenase (quinone): A6B35_22430.
Heme => Heme O. Heme + H2O + trans,trans-Farnesyl diphosphate <=> Heme O + Diphosphate (R07411, EC 2.5.1.141). Catalysed by heme o synthase: A6B35_11830, A6B35_21060.
Heme O => Heme A. Heme O + H2O + 2 Acceptor <=> Heme A + 2 Reduced acceptor (R07412, EC 1.17.99.9). Catalysed by heme a synthase: A6B35_17345.
GTP => 7,8-Dihydroneopterin 3'-triphosphate. GTP + H2O <=> 7,8-Dihydroneopterin 3'-triphosphate + Formate (R00424, EC 3.5.4.16). Catalysed by GTP cyclohydrolase IA: A6B35_20880.
7,8-Dihydroneopterin 3'-triphosphate => 6-Pyruvoyltetrahydropterin. 7,8-Dihydroneopterin 3'-triphosphate <=> 6-Pyruvoyltetrahydropterin + Triphosphate (R04286, EC 4.2.3.12). Catalysed by 6-pyruvoyltetrahydropterin/6-carboxytetrahydropterin synthase: A6B35_30385.
4-Methyl-5-(2-phosphooxyethyl)thiazole + 4-Amino-5-hydroxymethyl-2-methylpyrimidine diphosphate => Thiamin monophosphate. 4-Amino-5-hydroxymethyl-2-methylpyrimidine diphosphate + 4-Methyl-5-(2-phosphooxyethyl)thiazole <=> Diphosphate + Thiamin monophosphate (R03223, EC 2.5.1.3). Catalysed by thiamine-phosphate pyrophosphorylase: A6B35_01975, A6B35_30895.
Menaquinone => Menaquinol. Menaquinone + H+ + NADH <=> Menaquinol + NAD+ (R02964, EC 1.6.5.2). Catalysed by NAD(P)H dehydrogenase (quinone): A6B35_09570, A6B35_21980; NAD(P)H dehydrogenase (quinone): A6B35_22430.
NAD+ => NADP+. ATP + NAD+ <=> ADP + NADP+ (R00104, EC 2.7.1.23). Catalysed by NAD+ kinase: A6B35_20130.
6-Hydroxymethyl-7,8-dihydropterin diphosphate => N-[(7,8-Dihydropterin-6-yl)methyl]-4-(beta-D-ribofuranosyl)aniline 5'-phosphate. 6-Hydroxymethyl-7,8-dihydropterin diphosphate + 4-(beta-D-Ribofuranosyl)aniline 5'-phosphate <=> N-[(7,8-Dihydropterin-6-yl)methyl]-4-(beta-D-ribofuranosyl)aniline 5'-phosphate + Diphosphate (R10339, EC 2.5.1.105). Catalysed by 7,8-dihydropterin-6-yl-methyl-4-(beta-D-ribofuranosyl)aminobenzene 5'-phosphate synthase: A6B35_04410.
Dihydrofolate <=> Folate. Dihydrofolate + NAD+ <=> Folate + NADH + H+ (R02235, EC 1.5.1.3). Catalysed by dihydrofolate reductase: A6B35_22640.
Folate => Tetrahydrofolate. Tetrahydrofolate + 2 NAD+ <=> Folate + 2 NADH + 2 H+ (R00937, EC 1.5.1.3). Catalysed by dihydrofolate reductase: A6B35_22640.
Tetrahydrofolate <=> THF-L-glutamate. ATP + Tetrahydrofolate + L-Glutamate <=> ADP + Orthophosphate + THF-L-glutamate (R00942, EC 6.3.2.17). Catalysed by dihydrofolate synthase / folylpolyglutamate synthase: A6B35_04905.
Folate => Tetrahydrofolate. Tetrahydrofolate + 2 NADP+ <=> Folate + 2 NADPH + 2 H+ (R00940, EC 1.5.1.3). Catalysed by dihydrofolate reductase: A6B35_22640.
Dihydrofolate <=> Folate. Dihydrofolate + NADP+ <=> Folate + NADPH + H+ (R02236, EC 1.5.1.3). Catalysed by dihydrofolate reductase: A6B35_22640.
UDP-glucuronate <=> UDP-D-galacturonate (R01385, EC 5.1.3.6). Catalysed by UDP-glucuronate 4-epimerase: A6B35_13515, A6B35_27180.
4-Amino-5-hydroxymethyl-2-methylpyrimidine => 4-Amino-2-methyl-5-(phosphooxymethyl)pyrimidine. ATP + 4-Amino-5-hydroxymethyl-2-methylpyrimidine <=> ADP + 4-Amino-2-methyl-5-(phosphooxymethyl)pyrimidine (R03471, EC 2.7.1.49). Catalysed by hydroxymethylpyrimidine/phosphomethylpyrimidine kinase: A6B35_30900.
Enzyme N6-(dihydrolipoyl)lysine <=> Enzyme N6-(lipoyl)lysine. Enzyme N6-(dihydrolipoyl)lysine + NAD+ <=> Enzyme N6-(lipoyl)lysine + NADH + H+ (R07618, EC 1.8.1.4). Catalysed by dihydrolipoyl dehydrogenase: A6B35_03260, A6B35_03780, A6B35_19480.
Pyridoxal <=> Pyridoxal phosphate. ATP + Pyridoxal <=> ADP + Pyridoxal phosphate (R00174, EC 2.7.1.35). Catalysed by pyridoxine kinase: A6B35_02760.
L-Methionine => S-Adenosyl-L-methionine. Orthophosphate + Diphosphate + S-Adenosyl-L-methionine <=> ATP + L-Methionine + H2O (R00177, EC 2.5.1.6). Catalysed by S-adenosylmethionine synthetase: A6B35_07565, A6B35_30990.
Nicotinamide => Nicotinate. Nicotinamide + H2O <=> Nicotinate + Ammonia (R01268, EC 3.5.1.19). Catalysed by nicotinamidase/pyrazinamidase: A6B35_05595.
Nicotinate => Nicotinate D-ribonucleotide. Nicotinate D-ribonucleotide + Diphosphate + ADP + Orthophosphate <=> Nicotinate + 5-Phospho-alpha-D-ribose 1-diphosphate + ATP + H2O + H+ (R01724, EC 6.3.4.21). Catalysed by nicotinate phosphoribosyltransferase: A6B35_05555.
Cob(I)alamin => Cobamide coenzyme. ATP + Cob(I)alamin <=> Triphosphate + Cobamide coenzyme (R01492, EC 2.5.1.17). Catalysed by cob(I)alamin adenosyltransferase: A6B35_00460; cob(I)alamin adenosyltransferase: A6B35_22040.
Pyridoxine <=> Pyridoxine phosphate. ATP + Pyridoxine <=> ADP + Pyridoxine phosphate (R01909, EC 2.7.1.35). Catalysed by pyridoxine kinase: A6B35_02760.
3-(4-Hydroxyphenyl)pyruvate => Homogentisate. 3-(4-Hydroxyphenyl)pyruvate + Oxygen <=> Homogentisate + CO2 (R02521, EC 1.13.11.27). Catalysed by 4-hydroxyphenylpyruvate dioxygenase: A6B35_16600.
L-Cysteine => [Enzyme]-S-sulfanylcysteine. [Enzyme]-cysteine + L-Cysteine <=> [Enzyme]-S-sulfanylcysteine + L-Alanine (R07460, EC 2.8.1.7). Catalysed by cysteine desulfurase: A6B35_17680, A6B35_32280, A6B35_33150.
Reduced FMN => Dimethylbenzimidazole. Reduced FMN + Oxygen <=> Dimethylbenzimidazole + D-Erythrose 4-phosphate + H2O (R09083, EC 1.13.11.79). Catalysed by 5,6-dimethylbenzimidazole synthase: A6B35_13695.
7,8-Dihydrobiopterin => Tetrahydrobiopterin. Tetrahydrobiopterin + NADP+ <=> 7,8-Dihydrobiopterin + NADPH + H+ (R11765, EC 1.5.1.3). Catalysed by dihydrofolate reductase: A6B35_22640.
THF-polyglutamate <=> THF-polyglutamate. ATP + THF-polyglutamate(n) + L-Glutamate <=> ADP + Orthophosphate + THF-polyglutamate(n+1) (R04241, EC 6.3.2.17). Catalysed by dihydrofolate synthase / folylpolyglutamate synthase: A6B35_04905.

The pathway described above: Biosynthesis of cofactors - Mesorhizobium amorphae
KEGG pathway mamo01240

[Modules complete in this genome]
Tetrahydrofolate biosynthesis, GTP => THF (M00126)
Adenine ribonucleotide biosynthesis, IMP => ADP,ATP (M00049)
Pyrimidine ribonucleotide biosynthesis, UMP => UDP/UTP,CDP/CTP (M00052)
C1-unit interconversion, prokaryotes (M00140)
NAD biosynthesis, aspartate => quinolinate => NAD (M00115)
Glutathione biosynthesis, glutamate => glutathione (M00118)
Pantothenate biosynthesis, valine/L-aspartate => pantothenate (M00119)
Coenzyme A biosynthesis, pantothenate => CoA (M00120)
Biotin biosynthesis, pimeloyl-ACP/CoA => biotin (M00123)
Lipoic acid biosynthesis, plants and bacteria, octanoyl-ACP => dihydrolipoyl-E2/H (M00881)
Molybdenum cofactor biosynthesis, GTP => molybdenum cofactor (M00880)
